# Biosynthesis of amino acids - Cytobacillus gottheilii
KEGG pathway cgot01230
Organism: Cytobacillus gottheilii (Prokaryotes > Bacteria > Bacilli > Cytobacillus)
Derived from the reference map by orthology, which does not show that the pathway is active here.
Only part of this genome's gene assignments is listed here.
Class: Pathway map

[Valine/isoleucine biosynthesis, pyruvate => valine / 2-oxobutanoate => isoleucine (module M00019, complete in this genome)]
Step 1: Pyruvate => (S)-2-Acetolactate. (S)-2-Acetolactate + CO2 <=> 2 Pyruvate (R00226, EC 2.2.1.6). Catalysed by acetolactate synthase I/II/III large subunit: ilvB (J1899_16415); acetolactate synthase I/III small subunit: ilvN (J1899_16410).
Step 2: (S)-2-Acetolactate <=> 3-Hydroxy-3-methyl-2-oxobutanoic acid (R05071, EC 1.1.1.86). Catalysed by ketol-acid reductoisomerase: ilvC (J1899_16405).
Step 3: 3-Hydroxy-3-methyl-2-oxobutanoic acid => (R)-2,3-Dihydroxy-3-methylbutanoate. (R)-2,3-Dihydroxy-3-methylbutanoate + NADP+ <=> 3-Hydroxy-3-methyl-2-oxobutanoic acid + NADPH + H+ (R04440, EC 1.1.1.86). Catalysed by ketol-acid reductoisomerase: ilvC.
* Alternative to steps 2-3: (S)-2-Acetolactate => (R)-2,3-Dihydroxy-3-methylbutanoate. (R)-2,3-Dihydroxy-3-methylbutanoate + NADP+ <=> (S)-2-Acetolactate + NADPH + H+ (R04439, EC 1.1.1.86). Catalysed by ketol-acid reductoisomerase: ilvC.
Step 4: (R)-2,3-Dihydroxy-3-methylbutanoate => 3-Methyl-2-oxobutanoic acid. (R)-2,3-Dihydroxy-3-methylbutanoate <=> 3-Methyl-2-oxobutanoic acid + H2O (R04441, EC 4.2.1.9). Catalysed by dihydroxy-acid dehydratase: ilvD (J1899_11660).
Step 5: 3-Methyl-2-oxobutanoic acid <=> L-Valine. L-Valine + 2-Oxoglutarate <=> 3-Methyl-2-oxobutanoic acid + L-Glutamate (R01214, EC 2.6.1.42). Catalysed by branched-chain amino acid aminotransferase: J1899_12150.
Step 6: New starting compound: 2-Oxobutanoate => (S)-2-Aceto-2-hydroxybutanoate. Pyruvate + 2-Oxobutanoate <=> (S)-2-Aceto-2-hydroxybutanoate + CO2 (R08648, EC 2.2.1.6). Catalysed by acetolactate synthase I/II/III large subunit: ilvB; acetolactate synthase I/III small subunit: ilvN.
Step 7: (S)-2-Aceto-2-hydroxybutanoate <=> (R)-3-Hydroxy-3-methyl-2-oxopentanoate (R05069, EC 1.1.1.86). Catalysed by ketol-acid reductoisomerase: ilvC.
Step 8: (R)-3-Hydroxy-3-methyl-2-oxopentanoate => (R)-2,3-Dihydroxy-3-methylpentanoate. (R)-2,3-Dihydroxy-3-methylpentanoate + NADP+ <=> (R)-3-Hydroxy-3-methyl-2-oxopentanoate + NADPH + H+ (R05068, EC 1.1.1.86). Catalysed by ketol-acid reductoisomerase: ilvC.
Step 9: (R)-2,3-Dihydroxy-3-methylpentanoate => (S)-3-Methyl-2-oxopentanoic acid. (R)-2,3-Dihydroxy-3-methylpentanoate <=> (S)-3-Methyl-2-oxopentanoic acid + H2O (R05070, EC 4.2.1.9). Catalysed by dihydroxy-acid dehydratase: ilvD.
Step 10: (S)-3-Methyl-2-oxopentanoic acid <=> L-Isoleucine. L-Isoleucine + 2-Oxoglutarate <=> (S)-3-Methyl-2-oxopentanoic acid + L-Glutamate (R02199, EC 2.6.1.42). Catalysed by branched-chain amino acid aminotransferase: J1899_12150.

[Lysine biosynthesis, acetyl-DAP pathway, aspartate => lysine (module M00525, complete in this genome)]
Step 1: L-Aspartate => 4-Phospho-L-aspartate. ATP + L-Aspartate <=> ADP + 4-Phospho-L-aspartate (R00480, EC 2.7.2.4). Catalysed by aspartate kinase: J1899_03510, dapG (J1899_09960), J1899_16515.
Step 2: 4-Phospho-L-aspartate => L-Aspartate 4-semialdehyde. L-Aspartate 4-semialdehyde + Orthophosphate + NADP+ <=> 4-Phospho-L-aspartate + NADPH + H+ (R02291, EC 1.2.1.11). Catalysed by aspartate-semialdehyde dehydrogenase: asd (J1899_09955).
Step 3: L-Aspartate 4-semialdehyde => (2S,4S)-4-Hydroxy-2,3,4,5-tetrahydrodipicolinate. L-Aspartate 4-semialdehyde + Pyruvate <=> (2S,4S)-4-Hydroxy-2,3,4,5-tetrahydrodipicolinate + H2O (R10147, EC 4.3.3.7). Catalysed by 4-hydroxy-tetrahydrodipicolinate synthase: dapA (J1899_02255), dapA (J1899_09965), dapA (J1899_11815).
Step 4: (2S,4S)-4-Hydroxy-2,3,4,5-tetrahydrodipicolinate => 2,3,4,5-Tetrahydrodipicolinate. 2,3,4,5-Tetrahydrodipicolinate + NAD+ + H2O <=> (2S,4S)-4-Hydroxy-2,3,4,5-tetrahydrodipicolinate + NADH + H+ (R04198, EC 1.17.1.8). Catalysed by 4-hydroxy-tetrahydrodipicolinate reductase: J1899_14065. Alternatively: 2,3,4,5-Tetrahydrodipicolinate + NADP+ + H2O <=> (2S,4S)-4-Hydroxy-2,3,4,5-tetrahydrodipicolinate + NADPH + H+ (R04199, EC 1.17.1.8). Catalysed by 4-hydroxy-tetrahydrodipicolinate reductase: J1899_14065.
Step 5: 2,3,4,5-Tetrahydrodipicolinate => N-Acetyl-L-2-amino-6-oxopimelate. 2,3,4,5-Tetrahydrodipicolinate + Acetyl-CoA + H2O <=> N-Acetyl-L-2-amino-6-oxopimelate + CoA (R04364, EC 2.3.1.89). Catalysed by tetrahydrodipicolinate N-acetyltransferase: dapD (J1899_08760).
Step 6: N-Acetyl-L-2-amino-6-oxopimelate => N6-Acetyl-LL-2,6-diaminoheptanedioate. N6-Acetyl-LL-2,6-diaminoheptanedioate + 2-Oxoglutarate <=> N-Acetyl-L-2-amino-6-oxopimelate + L-Glutamate (R04467, EC 2.6.1.-). Catalysed by aminotransferase: J1899_08665.
Step 7: N6-Acetyl-LL-2,6-diaminoheptanedioate => LL-2,6-Diaminoheptanedioate. N6-Acetyl-LL-2,6-diaminoheptanedioate + H2O <=> Acetate + LL-2,6-Diaminoheptanedioate (R02733, EC 3.5.1.47). Catalysed by N-acetyldiaminopimelate deacetylase: J1899_08765.
Step 8: LL-2,6-Diaminoheptanedioate <=> meso-2,6-Diaminoheptanedioate (R02735, EC 5.1.1.7). Catalysed by diaminopimelate epimerase: J1899_13265.
Step 9: meso-2,6-Diaminoheptanedioate => L-Lysine. meso-2,6-Diaminoheptanedioate <=> L-Lysine + CO2 (R00451, EC 4.1.1.20). Catalysed by diaminopimelate decarboxylase: lysA (J1899_14460).

[Histidine biosynthesis, PRPP => histidine (module M00026, complete in this genome)]
Step 1: 5-Phospho-alpha-D-ribose 1-diphosphate => 1-(5-Phospho-D-ribosyl)-ATP. 1-(5-Phospho-D-ribosyl)-ATP + Diphosphate <=> ATP + 5-Phospho-alpha-D-ribose 1-diphosphate (R01071, EC 2.4.2.17). Catalysed by ATP phosphoribosyltransferase: J1899_19620.
Step 2: 1-(5-Phospho-D-ribosyl)-ATP => Phosphoribosyl-AMP. 1-(5-Phospho-D-ribosyl)-ATP + H2O <=> Phosphoribosyl-AMP + Diphosphate (R04035, EC 3.6.1.31). Catalysed by phosphoribosyl-AMP cyclohydrolase / phosphoribosyl-ATP pyrophosphohydrolase: J1899_19590.
Step 3: Phosphoribosyl-AMP => 5-(5-Phospho-D-ribosylaminoformimino)-1-(5-phosphoribosyl)-imidazole-4-carboxamide. Phosphoribosyl-AMP + H2O <=> 5-(5-Phospho-D-ribosylaminoformimino)-1-(5-phosphoribosyl)-imidazole-4-carboxamide (R04037, EC 3.5.4.19). Catalysed by phosphoribosyl-AMP cyclohydrolase / phosphoribosyl-ATP pyrophosphohydrolase: J1899_19590.
Step 4: 5-(5-Phospho-D-ribosylaminoformimino)-1-(5-phosphoribosyl)-imidazole-4-carboxamide <=> N-(5'-Phospho-D-1'-ribulosylformimino)-5-amino-1-(5''-phospho-D-ribosyl)-4-imidazolecarboxamide (R04640, EC 5.3.1.16). Catalysed by phosphoribosylformimino-5-aminoimidazole carboxamide ribotide isomerase: hisA (J1899_19600).
Step 5: N-(5'-Phospho-D-1'-ribulosylformimino)-5-amino-1-(5''-phospho-D-ribosyl)-4-imidazolecarboxamide => D-erythro-1-(Imidazol-4-yl)glycerol 3-phosphate. N-(5'-Phospho-D-1'-ribulosylformimino)-5-amino-1-(5''-phospho-D-ribosyl)-4-imidazolecarboxamide + L-Glutamine <=> D-erythro-1-(Imidazol-4-yl)glycerol 3-phosphate + 1-(5'-Phosphoribosyl)-5-amino-4-imidazolecarboxamide + L-Glutamate (R04558, EC 4.3.2.10). Catalysed by imidazole glycerol-phosphate synthase subunit HisF: hisF (J1899_19595); imidazole glycerol-phosphate synthase subunit HisH: hisH (J1899_19605).
Step 6: D-erythro-1-(Imidazol-4-yl)glycerol 3-phosphate => 3-(Imidazol-4-yl)-2-oxopropyl phosphate. D-erythro-1-(Imidazol-4-yl)glycerol 3-phosphate <=> 3-(Imidazol-4-yl)-2-oxopropyl phosphate + H2O (R03457, EC 4.2.1.19). Catalysed by imidazoleglycerol-phosphate dehydratase: hisB (J1899_19610).
Step 7: 3-(Imidazol-4-yl)-2-oxopropyl phosphate => L-Histidinol phosphate. L-Histidinol phosphate + 2-Oxoglutarate <=> 3-(Imidazol-4-yl)-2-oxopropyl phosphate + L-Glutamate (R03243, EC 2.6.1.9). Catalysed by histidinol-phosphate aminotransferase: J1899_14145.
Step 8: L-Histidinol phosphate => L-Histidinol. L-Histidinol phosphate + H2O <=> L-Histidinol + Orthophosphate (R03013, EC 3.1.3.15). Catalysed by histidinol-phosphatase (PHP family): J1899_14365, hisJ (J1899_17000).
Step 9: L-Histidinol => L-Histidinal. L-Histidinol + NAD+ <=> L-Histidinal + NADH + H+ (R03012, EC 1.1.1.23). Catalysed by histidinol dehydrogenase: hisD (J1899_19615).
Step 10: L-Histidinal => L-Histidine. L-Histidinal + H2O + NAD+ <=> L-Histidine + NADH + H+ (R01163, EC 1.1.1.23). Catalysed by histidinol dehydrogenase: hisD.

[Shikimate pathway, phosphoenolpyruvate + erythrose-4P => chorismate (module M00022, complete in this genome)]
Step 1: Phosphoenolpyruvate + D-Erythrose 4-phosphate => 2-Dehydro-3-deoxy-D-arabino-heptonate 7-phosphate. Phosphoenolpyruvate + D-Erythrose 4-phosphate + H2O <=> 2-Dehydro-3-deoxy-D-arabino-heptonate 7-phosphate + Orthophosphate (R01826, EC 2.5.1.54). Catalysed by 3-deoxy-7-phosphoheptulonate synthase / chorismate mutase: J1899_17130.
Step 2: 2-Dehydro-3-deoxy-D-arabino-heptonate 7-phosphate => 3-Dehydroquinate. 2-Dehydro-3-deoxy-D-arabino-heptonate 7-phosphate <=> 3-Dehydroquinate + Orthophosphate (R03083, EC 4.2.3.4). Catalysed by 3-dehydroquinate synthase: J1899_14155.
Step 3: 3-Dehydroquinate => 3-Dehydroshikimate. 3-Dehydroquinate <=> 3-Dehydroshikimate + H2O (R03084, EC 4.2.1.10). Catalysed by 3-dehydroquinate dehydratase II: aroQ (J1899_14935).
Step 4: 3-Dehydroshikimate => Shikimate. Shikimate + NADP+ <=> 3-Dehydroshikimate + NADPH + H+ (R02413, EC 1.1.1.25). Catalysed by shikimate dehydrogenase: aroE (J1899_15550).
Step 5: Shikimate => Shikimate 3-phosphate. ATP + Shikimate <=> ADP + Shikimate 3-phosphate (R02412, EC 2.7.1.71). Catalysed by shikimate kinase: J1899_12135.
Step 6: Shikimate 3-phosphate => 5-O-(1-Carboxyvinyl)-3-phosphoshikimate. Phosphoenolpyruvate + Shikimate 3-phosphate <=> Orthophosphate + 5-O-(1-Carboxyvinyl)-3-phosphoshikimate (R03460, EC 2.5.1.19). Catalysed by 3-phosphoshikimate 1-carboxyvinyltransferase: aroA (J1899_14135).
Step 7: 5-O-(1-Carboxyvinyl)-3-phosphoshikimate => Chorismate. 5-O-(1-Carboxyvinyl)-3-phosphoshikimate <=> Chorismate + Orthophosphate (R01714, EC 4.2.3.5). Catalysed by chorismate synthase: aroC (J1899_14160).

[Glycolysis, core module involving three-carbon compounds (module M00002, complete in this genome)]
Step 1: Glycerone phosphate <=> D-Glyceraldehyde 3-phosphate. D-Glyceraldehyde 3-phosphate <=> Glycerone phosphate (R01015, EC 5.3.1.1). Catalysed by triosephosphate isomerase (TIM): J1899_19505.
Step 2: D-Glyceraldehyde 3-phosphate <=> 3-Phospho-D-glyceroyl phosphate. D-Glyceraldehyde 3-phosphate + Orthophosphate + NAD+ <=> 3-Phospho-D-glyceroyl phosphate + NADH + H+ (R01061, EC 1.2.1.12, 1.2.1.59). Catalysed by glyceraldehyde 3-phosphate dehydrogenase (phosphorylating): gap (J1899_19515); glyceraldehyde-3-phosphate dehydrogenase (NAD(P)+) (phosphorylating): J1899_16725. Alternatively: D-Glyceraldehyde 3-phosphate + Orthophosphate + NADP+ <=> 3-Phospho-D-glyceroyl phosphate + NADPH + H+ (R01063, EC 1.2.1.59). Catalysed by glyceraldehyde-3-phosphate dehydrogenase (NAD(P)+) (phosphorylating): J1899_16725.
Step 3: 3-Phospho-D-glyceroyl phosphate <=> 3-Phospho-D-glycerate. ATP + 3-Phospho-D-glycerate <=> ADP + 3-Phospho-D-glyceroyl phosphate (R01512, EC 2.7.2.3). Catalysed by phosphoglycerate kinase: J1899_19510.
Step 4: 3-Phospho-D-glycerate <=> 2-Phospho-D-glycerate. 2-Phospho-D-glycerate <=> 3-Phospho-D-glycerate (R01518, EC 5.4.2.11, 5.4.2.12). Catalysed by 2,3-bisphosphoglycerate-dependent phosphoglycerate mutase: J1899_01295, J1899_04440, J1899_14665; 2,3-bisphosphoglycerate-independent phosphoglycerate mutase: J1899_19500.
Step 5: 2-Phospho-D-glycerate <=> Phosphoenolpyruvate. 2-Phospho-D-glycerate <=> Phosphoenolpyruvate + H2O (R00658, EC 4.2.1.11). Catalysed by enolase 1/2/3: eno (J1899_19495).
Step 6: Phosphoenolpyruvate => Pyruvate. ATP + Pyruvate <=> ADP + Phosphoenolpyruvate (R00200, EC 2.7.1.40). Catalysed by pyruvate kinase: pyk (J1899_16810).

[Tryptophan biosynthesis, chorismate => tryptophan (module M00023, complete in this genome)]
Step 1: Chorismate => Anthranilate. Chorismate + Ammonia <=> Anthranilate + Pyruvate + H2O (R00985, EC 4.1.3.27). Catalysed by anthranilate synthase component I: trpE (J1899_13115); anthranilate synthase component II: J1899_13110. Alternatively: Chorismate + L-Glutamine <=> Anthranilate + Pyruvate + L-Glutamate (R00986, EC 4.1.3.27). Catalysed by anthranilate synthase component I: trpE; anthranilate synthase component II: J1899_13110.
Step 2: Anthranilate => N-(5-Phospho-D-ribosyl)anthranilate. N-(5-Phospho-D-ribosyl)anthranilate + Diphosphate <=> Anthranilate + 5-Phospho-alpha-D-ribose 1-diphosphate (R01073, EC 2.4.2.18). Catalysed by anthranilate phosphoribosyltransferase: trpD (J1899_13105).
Step 3: N-(5-Phospho-D-ribosyl)anthranilate <=> 1-(2-Carboxyphenylamino)-1-deoxy-D-ribulose 5-phosphate (R03509, EC 5.3.1.24). Catalysed by phosphoribosylanthranilate isomerase: J1899_13095.
Step 4: 1-(2-Carboxyphenylamino)-1-deoxy-D-ribulose 5-phosphate => Indoleglycerol phosphate. 1-(2-Carboxyphenylamino)-1-deoxy-D-ribulose 5-phosphate <=> Indoleglycerol phosphate + CO2 + H2O (R03508, EC 4.1.1.48). Catalysed by indole-3-glycerol phosphate synthase: trpC (J1899_13100).
Step 5: Indoleglycerol phosphate => L-Tryptophan. L-Serine + Indoleglycerol phosphate <=> L-Tryptophan + D-Glyceraldehyde 3-phosphate + H2O (R02722, EC 4.2.1.20). Catalysed by tryptophan synthase alpha chain: J1899_13085; tryptophan synthase beta chain: trpB (J1899_13090).

[Ornithine biosynthesis, glutamate => ornithine (module M00028, complete in this genome)]
Step 1: L-Glutamate => N-Acetyl-L-glutamate. Acetyl-CoA + L-Glutamate <=> CoA + N-Acetyl-L-glutamate (R00259, EC 2.3.1.1). Catalysed by glutamate N-acetyltransferase / amino-acid N-acetyltransferase: argJ (J1899_07415).
Step 2: N-Acetyl-L-glutamate => N-Acetyl-L-glutamate 5-phosphate. ATP + N-Acetyl-L-glutamate <=> ADP + N-Acetyl-L-glutamate 5-phosphate (R02649, EC 2.7.2.8). Catalysed by acetylglutamate kinase: argB (J1899_07420).
Step 3: N-Acetyl-L-glutamate 5-phosphate => N-Acetyl-L-glutamate 5-semialdehyde. N-Acetyl-L-glutamate 5-semialdehyde + Orthophosphate + NADP+ <=> N-Acetyl-L-glutamate 5-phosphate + NADPH + H+ (R03443, EC 1.2.1.38). Catalysed by N-acetyl-gamma-glutamyl-phosphate reductase: J1899_07410.
Step 4: N-Acetyl-L-glutamate 5-semialdehyde => N-Acetylornithine. N-Acetylornithine + 2-Oxoglutarate <=> N-Acetyl-L-glutamate 5-semialdehyde + L-Glutamate (R02283, EC 2.6.1.11). Catalysed by acetylornithine/N-succinyldiaminopimelate aminotransferase: J1899_07425.
Step 5: N-Acetylornithine => L-Ornithine. N-Acetylornithine + H2O <=> Acetate + L-Ornithine (R00669, EC 3.5.1.16). Catalysed by acetylornithine deacetylase: J1899_13485. Alternatively: N-Acetylornithine + L-Glutamate <=> L-Ornithine + N-Acetyl-L-glutamate (R02282, EC 2.3.1.35). Catalysed by glutamate N-acetyltransferase / amino-acid N-acetyltransferase: argJ.

[Threonine biosynthesis, aspartate => homoserine => threonine (module M00018, complete in this genome)]
Step 1: L-Aspartate => 4-Phospho-L-aspartate. Reaction R00480 (J1899_03510, dapG, J1899_16515), as in step 1 of module M00525.
Step 2: 4-Phospho-L-aspartate => L-Aspartate 4-semialdehyde. Reaction R02291 (asd), as in step 2 of module M00525.
Step 3: L-Aspartate 4-semialdehyde => L-Homoserine. L-Homoserine + NAD+ <=> L-Aspartate 4-semialdehyde + NADH + H+ (R01773, EC 1.1.1.3). Catalysed by homoserine dehydrogenase: J1899_18730. Alternatively: L-Homoserine + NADP+ <=> L-Aspartate 4-semialdehyde + NADPH + H+ (R01775, EC 1.1.1.3). Catalysed by homoserine dehydrogenase: J1899_18730.
Step 4: L-Homoserine => O-Phospho-L-homoserine. ATP + L-Homoserine <=> ADP + O-Phospho-L-homoserine (R01771, EC 2.7.1.39). Catalysed by homoserine kinase: J1899_18720.
Step 5: O-Phospho-L-homoserine => L-Threonine. O-Phospho-L-homoserine + H2O <=> L-Threonine + Orthophosphate (R01466, EC 4.2.3.1). Catalysed by threonine synthase: J1899_18725.

[Pentose phosphate pathway, non-oxidative phase, fructose-6P => ribose-5P (module M00007, complete in this genome)]
Step 1: D-Fructose 6-phosphate + D-Glyceraldehyde 3-phosphate <=> D-Erythrose 4-phosphate + D-Xylulose 5-phosphate (R01067, EC 2.2.1.1). Catalysed by transketolase: tkt (J1899_10275), tkt (J1899_17385).
Step 2: D-Erythrose 4-phosphate + D-Fructose 6-phosphate <=> Sedoheptulose 7-phosphate + D-Glyceraldehyde 3-phosphate. Sedoheptulose 7-phosphate + D-Glyceraldehyde 3-phosphate <=> D-Erythrose 4-phosphate + D-Fructose 6-phosphate (R08575, EC 2.2.1.2). Catalysed by transaldolase: fsa (J1899_21040).
Step 3: Sedoheptulose 7-phosphate + D-Glyceraldehyde 3-phosphate <=> D-Ribose 5-phosphate + D-Xylulose 5-phosphate (R01641, EC 2.2.1.1). Catalysed by transketolase: tkt.
Step 4: D-Xylulose 5-phosphate <=> D-Ribulose 5-phosphate. D-Ribulose 5-phosphate <=> D-Xylulose 5-phosphate (R01529, EC 5.1.3.1). Catalysed by ribulose-phosphate 3-epimerase: J1899_09415, rpe (J1899_20255).
Step 5: D-Ribulose 5-phosphate <=> D-Ribose 5-phosphate. D-Ribose 5-phosphate <=> D-Ribulose 5-phosphate (R01056, EC 5.3.1.6). Catalysed by ribose 5-phosphate isomerase A: rpiA (J1899_06850); ribose 5-phosphate isomerase B: rpiB (J1899_20945).

[Formaldehyde assimilation, ribulose monophosphate pathway (module M00345, complete in this genome)]
Step 1: D-Ribulose 5-phosphate + Formaldehyde <=> D-arabino-Hex-3-ulose 6-phosphate (R05338, EC 4.1.2.43). Catalysed by 3-hexulose-6-phosphate synthase: J1899_06860, J1899_20250, hxlA (J1899_21665).
Step 2: D-arabino-Hex-3-ulose 6-phosphate <=> D-Fructose 6-phosphate (R05339, EC 5.3.1.27). Catalysed by 6-phospho-3-hexuloisomerase: hxlB (J1899_06830), J1899_20245, hxlB (J1899_20285), hxlB (J1899_21660).
Step 3: D-Fructose 6-phosphate <=> D-Fructose 1,6-bisphosphate. ATP + D-Fructose 6-phosphate <=> ADP + D-Fructose 1,6-bisphosphate (R00756, EC 2.7.1.11). Catalysed by 6-phosphofructokinase 1: pfkA (J1899_16815).
Step 4: D-Fructose 1,6-bisphosphate <=> D-Glyceraldehyde 3-phosphate. D-Fructose 1,6-bisphosphate <=> Glycerone phosphate + D-Glyceraldehyde 3-phosphate (R01068, EC 4.1.2.13). Catalysed by fructose-bisphosphate aldolase, class II: J1899_02290, J1899_21045.

[Citrate cycle, first carbon oxidation, oxaloacetate => 2-oxoglutarate (module M00010, complete in this genome)]
Step 1: Oxaloacetate + Acetyl-CoA => Citrate. Citrate + CoA <=> Acetyl-CoA + H2O + Oxaloacetate (R00351, EC 2.3.3.1, 2.3.3.5). Catalysed by citrate synthase: mmgD (J1899_11880), citZ (J1899_16790).
Step 2: Citrate => Isocitrate. Citrate <=> cis-Aconitate + H2O (R01325, EC 4.2.1.3). Catalysed by aconitate hydratase: acnA (J1899_11525). Then: Isocitrate <=> cis-Aconitate + H2O (R01900, EC 4.2.1.3). Catalysed by aconitate hydratase: acnA. Alternatively: Citrate <=> Isocitrate (R01324, EC 4.2.1.3). Catalysed by aconitate hydratase: acnA.
Step 3: Isocitrate => 2-Oxoglutarate. Isocitrate + NADP+ <=> Oxalosuccinate + NADPH + H+ (R01899, EC 1.1.1.42). Catalysed by isocitrate dehydrogenase: icd (J1899_16785). Then: Oxalosuccinate <=> 2-Oxoglutarate + CO2 (R00268, EC 1.1.1.42). Catalysed by isocitrate dehydrogenase: icd. Alternatively: Isocitrate + NADP+ <=> 2-Oxoglutarate + CO2 + NADPH + H+ (R00267, EC 1.1.1.42). Catalysed by isocitrate dehydrogenase: icd.

[Arginine biosynthesis, ornithine => arginine (module M00844, complete in this genome)]
Step 1: Carbamoyl phosphate + L-Ornithine => L-Citrulline. Carbamoyl phosphate + L-Ornithine <=> Orthophosphate + L-Citrulline (R01398, EC 2.1.3.3). Catalysed by ornithine carbamoyltransferase: argF (J1899_07440).
Step 2: L-Citrulline + L-Aspartate => N-(L-Arginino)succinate. ATP + L-Citrulline + L-Aspartate <=> AMP + Diphosphate + N-(L-Arginino)succinate (R01954, EC 6.3.4.5). Catalysed by argininosuccinate synthase: J1899_16905.
Step 3: N-(L-Arginino)succinate => L-Arginine + Fumarate. N-(L-Arginino)succinate <=> Fumarate + L-Arginine (R01086, EC 4.3.2.1). Catalysed by argininosuccinate lyase: argH (J1899_16900).

[Cysteine biosynthesis, serine => cysteine (module M00021, complete in this genome)]
Step 1: L-Serine => O-Acetyl-L-serine. L-Serine + Acetyl-CoA <=> O-Acetyl-L-serine + CoA (R00586, EC 2.3.1.30). Catalysed by serine O-acetyltransferase: cysE (J1899_00610).
Step 2: O-Acetyl-L-serine + Hydrogen sulfide => L-Cysteine. O-Acetyl-L-serine + Hydrogen sulfide <=> L-Cysteine + Acetate (R00897, EC 2.5.1.47). Catalysed by cysteine synthase: cysK (J1899_00430).

[Lysine biosynthesis, succinyl-DAP pathway, aspartate => lysine (module M00016, partly present)]
Step 1: L-Aspartate => 4-Phospho-L-aspartate. Reaction R00480 (J1899_03510, dapG, J1899_16515), as in step 1 of module M00525.
Step 2: 4-Phospho-L-aspartate => L-Aspartate 4-semialdehyde. Reaction R02291 (asd), as in step 2 of module M00525.
Step 3: L-Aspartate 4-semialdehyde => (2S,4S)-4-Hydroxy-2,3,4,5-tetrahydrodipicolinate. Reaction R10147 (dapA), as in step 3 of module M00525.
Step 4: (2S,4S)-4-Hydroxy-2,3,4,5-tetrahydrodipicolinate => 2,3,4,5-Tetrahydrodipicolinate. Reaction R04198 (J1899_14065), as in step 4 of module M00525. Alternatively: Reaction R04199 (J1899_14065), as in step 4 of module M00525.
Step 5: 2,3,4,5-Tetrahydrodipicolinate => N-Succinyl-2-L-amino-6-oxoheptanedioate. Reaction R04365.
Step 6: N-Succinyl-2-L-amino-6-oxoheptanedioate => N-Succinyl-LL-2,6-diaminoheptanedioate. N-Succinyl-LL-2,6-diaminoheptanedioate + 2-Oxoglutarate <=> N-Succinyl-2-L-amino-6-oxoheptanedioate + L-Glutamate (R04475, EC 2.6.1.17). Catalysed by acetylornithine/N-succinyldiaminopimelate aminotransferase: J1899_07425.
Step 7: N-Succinyl-LL-2,6-diaminoheptanedioate => LL-2,6-Diaminoheptanedioate. N-Succinyl-LL-2,6-diaminoheptanedioate + H2O <=> Succinate + LL-2,6-Diaminoheptanedioate (R02734, EC 3.5.1.18). Catalysed by succinyl-diaminopimelate desuccinylase: pepV (J1899_17255).
Step 8: LL-2,6-Diaminoheptanedioate => meso-2,6-Diaminoheptanedioate. Reaction R02735 (J1899_13265), as in step 8 of module M00525.
Step 9: meso-2,6-Diaminoheptanedioate => L-Lysine. Reaction R00451 (lysA), as in step 9 of module M00525.

[Methionine biosynthesis, aspartate => homoserine => methionine (module M00017, partly present)]
Step 1: L-Aspartate => 4-Phospho-L-aspartate. Reaction R00480 (J1899_03510, dapG, J1899_16515), as in step 1 of module M00525.
Step 2: 4-Phospho-L-aspartate => L-Aspartate 4-semialdehyde. Reaction R02291 (asd), as in step 2 of module M00525.
Step 3: L-Aspartate 4-semialdehyde => L-Homoserine. Reaction R01773 (J1899_18730), as in step 3 of module M00018. Alternatively: Reaction R01775 (J1899_18730), as in step 3 of module M00018.
Step 4: L-Homoserine => O-Succinyl-L-homoserine. Succinyl-CoA + L-Homoserine <=> CoA + O-Succinyl-L-homoserine (R01777, EC 2.3.1.46). Catalysed by homoserine O-succinyltransferase/O-acetyltransferase: metA (J1899_13715).
Step 5: O-Succinyl-L-homoserine => L-Cystathionine. Reaction R03260.
Step 6: From the product of step 3: L-Homoserine => O-Phospho-L-homoserine. Reaction R01771 (J1899_18720), as in step 4 of module M00018.
Step 7: O-Phospho-L-homoserine => L-Cystathionine. Reaction R13363.
Step 8: L-Cystathionine => L-Homocysteine. L-Cystathionine + H2O <=> L-Homocysteine + Ammonia + Pyruvate (R01286, EC 4.4.1.13). Catalysed by cysteine-S-conjugate beta-lyase: J1899_18050.
Step 9: L-Homocysteine => L-Methionine. Reaction R00946 or R04405.

[Cysteine biosynthesis, methionine => cysteine (module M00609, partly present)]
Step 1: L-Methionine => S-Adenosyl-L-methionine. Orthophosphate + Diphosphate + S-Adenosyl-L-methionine <=> ATP + L-Methionine + H2O (R00177, EC 2.5.1.6). Catalysed by S-adenosylmethionine synthetase: J1899_17535.
Step 2: S-Adenosyl-L-methionine => S-Adenosyl-L-homocysteine. Reaction R10404.
Step 3: S-Adenosyl-L-homocysteine => S-Ribosyl-L-homocysteine. S-Adenosyl-L-homocysteine + H2O <=> S-Ribosyl-L-homocysteine + Adenine (R00194, EC 3.2.2.9). Catalysed by adenosylhomocysteine nucleosidase: mtnN (J1899_15735).
Step 4: S-Ribosyl-L-homocysteine => L-Homocysteine. S-Ribosyl-L-homocysteine <=> (S)-4,5-Dihydroxypentane-2,3-dione + L-Homocysteine (R01291, EC 4.4.1.21). Catalysed by S-ribosylhomocysteine lyase: J1899_17610.
Step 5: L-Homocysteine => L-Cystathionine. O-Acetyl-L-serine + L-Homocysteine <=> L-Cystathionine + Acetate (R10305, EC 2.5.1.134). Catalysed by cystathionine beta-synthase (O-acetyl-L-serine): J1899_15730.
Step 6: L-Cystathionine => L-Cysteine. L-Cystathionine + H2O <=> L-Cysteine + Ammonia + 2-Oxobutanoate (R01001, EC 4.4.1.1). Catalysed by cystathionine gamma-lyase / homocysteine desulfhydrase: J1899_15725.

[Phenylalanine biosynthesis, chorismate => phenylpyruvate => phenylalanine (module M00024, partly present)]
Step 1: Chorismate <=> Prephenate (R01715, EC 5.4.99.5). Catalysed by chorismate mutase: aroH (J1899_14150); chorismate mutase: J1899_16105; 3-deoxy-7-phosphoheptulonate synthase / chorismate mutase: J1899_17130.
Step 2: Prephenate => Phenylpyruvate. Prephenate <=> Phenylpyruvate + H2O + CO2 (R01373, EC 4.2.1.51). Catalysed by prephenate dehydratase: pheA (J1899_16100).
Step 3: Phenylpyruvate => L-Phenylalanine. L-Phenylalanine + 2-Oxoglutarate <=> Phenylpyruvate + L-Glutamate (R00694, EC 2.6.1.1, 2.6.1.9). Catalysed by aspartate aminotransferase: J1899_14005; histidinol-phosphate aminotransferase: J1899_14145.

[Tyrosine biosynthesis, chorismate => HPP => tyrosine (module M00025, partly present)]
Step 1: Chorismate => Prephenate. Reaction R01715 (aroH, J1899_16105, J1899_17130), as in step 1 of module M00024.
Step 2: Prephenate => 3-(4-Hydroxyphenyl)pyruvate. Prephenate + NAD+ <=> 3-(4-Hydroxyphenyl)pyruvate + CO2 + NADH + H+ (R01728, EC 1.3.1.12). Catalysed by prephenate dehydrogenase: J1899_14140.
Step 3: 3-(4-Hydroxyphenyl)pyruvate => L-Tyrosine. L-Tyrosine + 2-Oxoglutarate <=> 3-(4-Hydroxyphenyl)pyruvate + L-Glutamate (R00734, EC 2.6.1.1, 2.6.1.9). Catalysed by aspartate aminotransferase: J1899_14005; histidinol-phosphate aminotransferase: J1899_14145.

[Isoleucine biosynthesis, pyruvate => 2-oxobutanoate (module M00535, partly present)]
Step 1: Pyruvate => (R)-2-Methylmalate. Reaction R07399.
Step 2: (R)-2-Methylmalate => 2-Methylmaleate. (R)-2-Methylmalate <=> 2-Methylmaleate + H2O (R03896, EC 4.2.1.35). Catalysed by 3-isopropylmalate/(R)-2-methylmalate dehydratase large subunit: leuC (J1899_16390); 3-isopropylmalate/(R)-2-methylmalate dehydratase small subunit: leuD (J1899_16385).
Step 3: 2-Methylmaleate => D-erythro-3-Methylmalate. 2-Methylmaleate + H2O <=> D-erythro-3-Methylmalate (R03898, EC 4.2.1.35). Catalysed by 3-isopropylmalate/(R)-2-methylmalate dehydratase large subunit: leuC; 3-isopropylmalate/(R)-2-methylmalate dehydratase small subunit: leuD.
Step 4: D-erythro-3-Methylmalate => 2-Oxobutanoate. 2-Oxobutanoate + CO2 + NADH + H+ <=> D-erythro-3-Methylmalate + NAD+ (R00994, EC 1.1.1.85). Catalysed by 3-isopropylmalate dehydrogenase: leuB (J1899_16395).

[Serine biosynthesis, glycerate-3P => serine (module M00020, partly present)]
Step 1: 3-Phospho-D-glycerate <=> 3-Phosphonooxypyruvate. 3-Phospho-D-glycerate + NAD+ <=> 3-Phosphonooxypyruvate + NADH + H+ (R01513, EC 1.1.1.95). Catalysed by D-3-phosphoglycerate dehydrogenase / 2-oxoglutarate reductase: J1899_02260, J1899_04480, J1899_04650, J1899_14360, J1899_17450.
Step 2: 3-Phosphonooxypyruvate <=> O-Phospho-L-serine. O-Phospho-L-serine + 2-Oxoglutarate <=> 3-Phosphonooxypyruvate + L-Glutamate (R04173, EC 2.6.1.52). Catalysed by phosphoserine aminotransferase: serC (J1899_07025).
Step 3: O-Phospho-L-serine => L-Serine. Reaction R00582.

[Further reactions]
* N-Acetyl-L-citrulline => L-Citrulline. N-Acetyl-L-citrulline + H2O <=> Acetate + L-Citrulline (R09107, EC 3.5.1.16). Catalysed by acetylornithine deacetylase: J1899_13485.
* 2,3,4,5-Tetrahydrodipicolinate => LL-2,6-Diaminoheptanedioate. LL-2,6-Diaminoheptanedioate + 2-Oxoglutarate <=> 2,3,4,5-Tetrahydrodipicolinate + L-Glutamate + H2O (R07613, EC 2.6.1.83). Catalysed by LL-diaminopimelate aminotransferase: J1899_13660.
* L-Threonine => 2-Oxobutanoate. L-Threonine <=> 2-Oxobutanoate + Ammonia (R00996, EC 4.3.1.19). Catalysed by threonine dehydratase: ilvA (J1899_13585).
* L-Arginine => L-Ornithine + Urea. L-Arginine + H2O <=> L-Ornithine + Urea (R00551, EC 3.5.3.1). Catalysed by arginase: rocF (J1899_01055), J1899_10505, J1899_10510.
* (S)-1-Pyrroline-5-carboxylate => L-Proline. L-Proline + NADP+ <=> (S)-1-Pyrroline-5-carboxylate + NADPH + H+ (R01251, EC 1.5.1.2). Catalysed by pyrroline-5-carboxylate reductase: proC (J1899_06515), proC (J1899_14635).
* L-Arogenate => L-Phenylalanine. L-Arogenate <=> L-Phenylalanine + H2O + CO2 (R00691, EC 4.2.1.51). Catalysed by prephenate dehydratase: pheA.
* D-Ribose 5-phosphate => 5-Phospho-alpha-D-ribose 1-diphosphate. ATP + D-Ribose 5-phosphate <=> AMP + 5-Phospho-alpha-D-ribose 1-diphosphate (R01049, EC 2.7.6.1). Catalysed by ribose-phosphate pyrophosphokinase: J1899_00310.
* Pyruvate => Oxaloacetate. ATP + Pyruvate + HCO3- <=> ADP + Orthophosphate + Oxaloacetate (R00344, EC 6.4.1.1). Catalysed by pyruvate carboxylase: pyc (J1899_08950).
* 3-Methyl-2-oxobutanoic acid => alpha-Isopropylmalate. alpha-Isopropylmalate + CoA <=> Acetyl-CoA + 3-Methyl-2-oxobutanoic acid + H2O (R01213, EC 2.3.3.13). Catalysed by 2-isopropylmalate synthase: J1899_16400.
* alpha-Isopropylmalate => (2R,3S)-3-Isopropylmalate. (2R,3S)-3-Isopropylmalate <=> alpha-Isopropylmalate (R10170, EC 4.2.1.33). Catalysed by 3-isopropylmalate/(R)-2-methylmalate dehydratase large subunit: leuC; 3-isopropylmalate/(R)-2-methylmalate dehydratase small subunit: leuD.
* (2R,3S)-3-Isopropylmalate => 4-Methyl-2-oxopentanoate. (2R,3S)-3-Isopropylmalate + NAD+ <=> 4-Methyl-2-oxopentanoate + CO2 + NADH + H+ (R10052, EC 1.1.1.85). Catalysed by 3-isopropylmalate dehydrogenase: leuB.
* L-Aspartate <=> Oxaloacetate. L-Aspartate + 2-Oxoglutarate <=> Oxaloacetate + L-Glutamate (R00355, EC 2.6.1.1). Catalysed by aspartate aminotransferase: J1899_14005.
* L-Aspartate => L-Asparagine. ATP + L-Aspartate + Ammonia <=> AMP + Diphosphate + L-Asparagine (R00483, EC 6.3.1.1). Catalysed by aspartate--ammonia ligase: J1899_05405.
* L-Aspartate => L-Asparagine. ATP + L-Aspartate + L-Glutamine + H2O <=> AMP + Diphosphate + L-Asparagine + L-Glutamate (R00578, EC 6.3.5.4). Catalysed by asparagine synthase (glutamine-hydrolysing): asnB (J1899_07260), asnB (J1899_17530).
* L-Glutamate => L-Glutamine. ATP + L-Glutamate + Ammonia <=> ADP + Orthophosphate + L-Glutamine (R00253, EC 6.3.1.2). Catalysed by glutamine synthetase: glnA (J1899_10190).
* L-Glutamine => L-Glutamate. 2 L-Glutamate + NADP+ <=> L-Glutamine + 2-Oxoglutarate + NADPH + H+ (R00114, EC 1.4.1.13). Catalysed by glutamate synthase (NADPH) large chain: J1899_04905.
* L-Threonine <=> Glycine. L-Threonine <=> Glycine + Acetaldehyde (R00751, EC 4.1.2.48). Catalysed by threonine aldolase: J1899_05880.
* Glycine <=> L-Serine. 5,10-Methylenetetrahydrofolate + Glycine + H2O <=> Tetrahydrofolate + L-Serine (R00945, EC 2.1.2.1). Catalysed by glycine hydroxymethyltransferase: J1899_20935.
* L-Serine => Pyruvate. L-Serine <=> Pyruvate + Ammonia (R00220, EC 4.3.1.17, 4.3.1.19). Catalysed by L-serine dehydratase: sdaAB (J1899_11290), sdaAA (J1899_11295); threonine dehydratase: ilvA.
* (S)-1-Pyrroline-5-carboxylate => L-Proline. L-Proline + NAD+ <=> (S)-1-Pyrroline-5-carboxylate + NADH + H+ (R01248, EC 1.5.1.2). Catalysed by pyrroline-5-carboxylate reductase: proC.
* O-Phospho-L-serine => L-Cysteine. O-Phospho-L-serine + Hydrogen sulfide <=> L-Cysteine + Orthophosphate (R07274, EC 2.5.1.47). Catalysed by cysteine synthase: cysK.
* L-Histidinol => L-Histidine. L-Histidinol + 2 NAD+ + H2O <=> L-Histidine + 2 NADH + 2 H+ (R01158, EC 1.1.1.23). Catalysed by histidinol dehydrogenase: hisD.
* L-Leucine <=> 4-Methyl-2-oxopentanoate. L-Leucine + 2-Oxoglutarate <=> 4-Methyl-2-oxopentanoate + L-Glutamate (R01090, EC 2.6.1.42). Catalysed by branched-chain amino acid aminotransferase: J1899_12150.

[Modules complete in this genome]
* Lysine biosynthesis, DAP aminotransferase pathway, aspartate => lysine (M00527)
* Valine/isoleucine biosynthesis, pyruvate => valine / 2-oxobutanoate => isoleucine (M00019)
* Cysteine biosynthesis, serine => cysteine (M00021)
* Shikimate pathway, phosphoenolpyruvate + erythrose-4P => chorismate (M00022)
* Tryptophan biosynthesis, chorismate => tryptophan (M00023)
* Histidine biosynthesis, PRPP => histidine (M00026)
* Ornithine biosynthesis, glutamate => ornithine (M00028)
* Formaldehyde assimilation, ribulose monophosphate pathway (M00345)
* Citrate cycle, first carbon oxidation, oxaloacetate => 2-oxoglutarate (M00010)
* Glycolysis, core module involving three-carbon compounds (M00002)
* PRPP biosynthesis, ribose-5P => PRPP (M00005)
* Lysine biosynthesis, acetyl-DAP pathway, aspartate => lysine (M00525)
* Pentose phosphate pathway, non-oxidative phase, fructose-6P => ribose-5P (M00007)
* Threonine biosynthesis, aspartate => homoserine => threonine (M00018)
* Isoleucine biosynthesis, threonine => 2-oxobutanoate => isoleucine (M00570)
* Pentose phosphate pathway, archaea, fructose-6P => ribose-5P (M00580)
* Leucine biosynthesis, 2-oxoisovalerate => 2-oxoisocaproate (M00432)
* Arginine biosynthesis, ornithine => arginine (M00844)
